Metabolic pathways - Pseudarthrobacter sp. NIBRBAC000502771 (part 7 of 8)
KEGG pathway psni01100
Organism: Pseudarthrobacter sp. NIBRBAC000502771 (Prokaryotes > Bacteria > Actinomycetota > Pseudarthrobacter)
Projected from a reference pathway through KEGG orthologs, so not all of it need apply to this organism.

## Further reactions
4-Hydroxybenzoate <=> 3,4-Dihydroxybenzoate. 4-Hydroxybenzoate + Oxygen + NADPH + H+ <=> 3,4-Dihydroxybenzoate + NADP+ + H2O (R01298, EC 1.14.13.2). Catalysed by p-hydroxybenzoate 3-monooxygenase: NIBR502771_05875.
2-Polyprenyl-6-methoxy-1,4-benzoquinone <=> 2-Polyprenyl-3-methyl-6-methoxy-1,4-benzoquinone. 2-Polyprenyl-6-methoxy-1,4-benzoquinone + S-Adenosyl-L-methionine <=> 2-Polyprenyl-3-methyl-6-methoxy-1,4-benzoquinone + S-Adenosyl-L-homocysteine (R08774). Catalysed by demethylmenaquinone methyltransferase / 2-methoxy-6-polyprenyl-1,4-benzoquinol methylase: NIBR502771_10140.
Links Ubiquinol and Ubiquinone. 2 Ubiquinol + Oxygen + 4 H+ <=> 2 Ubiquinone + 2 H2O + 4 H+ (R11325, EC 7.1.1.7). Catalysed by cytochrome bd ubiquinol oxidase subunit I: NIBR502771_17450; cytochrome bd ubiquinol oxidase subunit II: cydB (NIBR502771_17445).
meso-2,6-Diaminoheptanedioate <=> UDP-N-acetylmuramoyl-L-alanyl-gamma-D-glutamyl-meso-2,6-diaminopimelate. ATP + UDP-N-acetylmuramoyl-L-alanyl-D-glutamate + meso-2,6-Diaminoheptanedioate <=> ADP + Orthophosphate + UDP-N-acetylmuramoyl-L-alanyl-gamma-D-glutamyl-meso-2,6-diaminopimelate (R02788, EC 6.3.2.13). Catalysed by UDP-N-acetylmuramoyl-L-alanyl-D-glutamate--2,6-diaminopimelate ligase: NIBR502771_17705.
UDP-N-acetylmuramoyl-L-alanyl-gamma-D-glutamyl-meso-2,6-diaminopimelate <=> UDP-N-acetylmuramoyl-L-alanyl-D-glutamyl-6-carboxy-L-lysyl-D-alanyl-D-alanine. ATP + UDP-N-acetylmuramoyl-L-alanyl-gamma-D-glutamyl-meso-2,6-diaminopimelate + D-Alanyl-D-alanine <=> ADP + Orthophosphate + UDP-N-acetylmuramoyl-L-alanyl-D-glutamyl-6-carboxy-L-lysyl-D-alanyl-D-alanine (R04617, EC 6.3.2.10). Catalysed by UDP-N-acetylmuramoyl-tripeptide--D-alanyl-D-alanine ligase: NIBR502771_17700.
UDP-N-acetylmuramoyl-L-alanyl-D-glutamyl-6-carboxy-L-lysyl-D-alanyl-D-alanine <=> Undecaprenyl-diphospho-N-acetylmuramoyl-L-alanyl-D-glutamyl-meso-2,6-diaminopimeloyl-D-alanyl-D-alanine. UDP-N-acetylmuramoyl-L-alanyl-D-glutamyl-6-carboxy-L-lysyl-D-alanyl-D-alanine + di-trans,poly-cis-Undecaprenyl phosphate <=> UMP + Undecaprenyl-diphospho-N-acetylmuramoyl-L-alanyl-D-glutamyl-meso-2,6-diaminopimeloyl-D-alanyl-D-alanine (R05630, EC 2.7.8.13). Catalysed by phospho-N-acetylmuramoyl-pentapeptide-transferase: NIBR502771_17695.
Undecaprenyl-diphospho-N-acetylmuramoyl-L-alanyl-D-glutamyl-meso-2,6-diaminopimeloyl-D-alanyl-D-alanine <=> Undecaprenyl-diphospho-N-acetylmuramoyl-(N-acetylglucosamine)-L-alanyl-D-glutamyl-meso-2,6-diaminopimeloyl-D-alanyl-D-alanine. Undecaprenyl-diphospho-N-acetylmuramoyl-L-alanyl-D-glutamyl-meso-2,6-diaminopimeloyl-D-alanyl-D-alanine + UDP-N-acetyl-alpha-D-glucosamine <=> Undecaprenyl-diphospho-N-acetylmuramoyl-(N-acetylglucosamine)-L-alanyl-D-glutamyl-meso-2,6-diaminopimeloyl-D-alanyl-D-alanine + UDP (R05032, EC 2.4.1.227). Catalysed by UDP-N-acetylglucosamine--N-acetylmuramyl-(pentapeptide) pyrophosphoryl-undecaprenol N-acetylglucosamine transferase: murG (NIBR502771_17680).
Sucrose <=> D-Glucose + D-Fructose. Sucrose + H2O <=> D-Fructose + D-Glucose (R00801, EC 3.2.1.20, 3.2.1.26). Catalysed by alpha-glucosidase: NIBR502771_01045, NIBR502771_02540, NIBR502771_10565; beta-fructofuranosidase: NIBR502771_10105.
D-Glucose <=> Sucrose. D-Glucose + Levan <=> Sucrose + Levan (R05140, EC 2.4.1.10). Catalysed by levansucrase: NIBR502771_02570.
Sucrose <=> D-Fructose. Sucrose + Amylose <=> D-Fructose + Amylose (R01823, EC 2.4.1.4). Catalysed by amylosucrase: NIBR502771_07035.
UDP-glucose <=> alpha,alpha'-Trehalose 6-phosphate. UDP-glucose + alpha-D-Glucose 6-phosphate <=> UDP + alpha,alpha'-Trehalose 6-phosphate (R02737, EC 2.4.1.15). Catalysed by trehalose 6-phosphate synthase: NIBR502771_01020.
alpha,alpha'-Trehalose 6-phosphate <=> alpha,alpha-Trehalose. alpha,alpha'-Trehalose 6-phosphate + H2O <=> alpha,alpha-Trehalose + Orthophosphate (R02778, EC 3.1.3.12). Catalysed by trehalose 6-phosphate phosphatase: otsB (NIBR502771_01025).
Cellobiose <=> D-Glucose. Cellobiose + H2O <=> 2 D-Glucose (R00306, EC 3.2.1.21). Catalysed by beta-glucosidase: NIBR502771_03545, NIBR502771_08230, NIBR502771_10840.
Cellodextrin <=> Cellobiose. Cellodextrin + (n-2) H2O <=> (n-2) D-Glucose + Cellobiose (R02887, EC 3.2.1.21). Catalysed by beta-glucosidase: NIBR502771_03545, NIBR502771_08230, NIBR502771_10840.
beta-D-Glucoside <=> D-Glucose. beta-D-Glucoside + H2O <=> D-Glucose + ROH (R03527, EC 3.2.1.21). Catalysed by beta-glucosidase: NIBR502771_03545, NIBR502771_08230, NIBR502771_10840.
5-Dehydro-4-deoxy-D-glucarate <=> 2,5-Dioxopentanoate. 5-Dehydro-4-deoxy-D-glucarate <=> 2,5-Dioxopentanoate + H2O + CO2 (R02279, EC 4.2.1.41). Catalysed by 5-dehydro-4-deoxyglucarate dehydratase: NIBR502771_08685.
L-Xylulose <=> L-Xylulose 1-phosphate. ATP + L-Xylulose <=> ADP + L-Xylulose 1-phosphate (R01902, EC 2.7.1.5). Catalysed by rhamnulokinase: NIBR502771_08815.
L-Arabinose <=> L-Ribulose (R01761, EC 5.3.1.4). Catalysed by L-arabinose isomerase: araA (NIBR502771_00965).
O-Succinyl-L-homoserine <=> 2-Oxobutanoate. O-Succinyl-L-homoserine + H2O <=> 2-Oxobutanoate + Succinate + Ammonia (R00999, EC 2.5.1.48). Catalysed by cystathionine gamma-synthase: NIBR502771_01170, NIBR502771_10440.
O-Succinyl-L-homoserine <=> L-Homocysteine. O-Succinyl-L-homoserine + Hydrogen sulfide <=> L-Homocysteine + Succinate (R01288, EC 2.5.1.48, 2.5.1.-). Catalysed by cystathionine gamma-synthase: NIBR502771_01170, NIBR502771_10440; O-succinylhomoserine sulfhydrylase: NIBR502771_06855.
Toluate <=> cis-1,2-Dihydroxy-4-methylcyclohexa-3,5-diene-1-carboxylate. Toluate + Oxygen + NADPH + H+ <=> cis-1,2-Dihydroxy-4-methylcyclohexa-3,5-diene-1-carboxylate + NADP+ (R05291, EC 1.14.12.-). Catalysed by benzoate/toluate 1,2-dioxygenase subunit alpha: benA; benzoate/toluate 1,2-dioxygenase subunit beta: benB; benzoate/toluate 1,2-dioxygenase reductase component: NIBR502771_06635.
cis-1,2-Dihydroxy-4-methylcyclohexa-3,5-diene-1-carboxylate <=> 4-Methylcatechol. cis-1,2-Dihydroxy-4-methylcyclohexa-3,5-diene-1-carboxylate + NADP+ <=> 4-Methylcatechol + CO2 + NADPH + H+ (R05293, EC 1.3.1.67). Catalysed by dihydroxycyclohexadiene carboxylate dehydrogenase: NIBR502771_06640.
(Indol-3-yl)acetamide <=> Indole-3-acetate. (Indol-3-yl)acetamide + H2O <=> Indole-3-acetate + Ammonia (R03096, EC 3.5.1.4). Catalysed by amidase: NIBR502771_04095, NIBR502771_05030.
Phenylacetyl-CoA <=> Phenylacetic acid. Phenylacetyl-CoA + H2O <=> Phenylacetic acid + CoA (R09840, EC 3.1.2.-). Catalysed by acyl-CoA thioesterase: NIBR502771_09050.
3-Oxoadipyl-CoA <=> 3-Oxoadipate. Succinyl-CoA + 3-Oxoadipate <=> Succinate + 3-Oxoadipyl-CoA (R02990, EC 2.8.3.6). Catalysed by 3-oxoadipate CoA-transferase, alpha subunit: NIBR502771_05810; 3-oxoadipate CoA-transferase, beta subunit: NIBR502771_05815, NIBR502771_15815.
3-Oxoadipate <=> 2-Maleylacetate. 3-Oxoadipate + NAD+ <=> 2-Maleylacetate + NADH + H+ (R02988, EC 1.3.1.32). Catalysed by maleylacetate reductase: NIBR502771_15865.
3-Oxoadipate <=> 2-Maleylacetate. 3-Oxoadipate + NADP+ <=> 2-Maleylacetate + NADPH + H+ (R02989, EC 1.3.1.32). Catalysed by maleylacetate reductase: NIBR502771_15865.
L-Formylkynurenine <=> Formylanthranilate. L-Formylkynurenine + H2O <=> Formylanthranilate + L-Alanine (R03936, EC 3.7.1.3). Catalysed by kynureninase: NIBR502771_18505.
Anthranilate <=> L-Kynurenine. L-Kynurenine + H2O <=> Anthranilate + L-Alanine (R00987, EC 3.7.1.3). Catalysed by kynureninase: NIBR502771_18505.
3-Hydroxyanthranilate <=> Cinnavalininate. 2 3-Hydroxyanthranilate + 4 Oxygen <=> Cinnavalininate + 2 Superoxide + 2 Hydrogen peroxide + 2 H+ (R02670, EC 1.11.1.21, 1.11.1.6). Catalysed by catalase: NIBR502771_04050, NIBR502771_10345; catalase-peroxidase: katG.
Nicotinate D-ribonucleotide <=> Nicotinate. Nicotinate D-ribonucleotide + Diphosphate + ADP + Orthophosphate <=> Nicotinate + 5-Phospho-alpha-D-ribose 1-diphosphate + ATP + H2O + H+ (R01724, EC 6.3.4.21). Catalysed by nicotinate phosphoribosyltransferase: NIBR502771_12745.
Nicotinate <=> Nicotinamide. Nicotinamide + H2O <=> Nicotinate + Ammonia (R01268, EC 3.5.1.19). Catalysed by nicotinamidase/pyrazinamidase: NIBR502771_12740.
Nicotinate D-ribonucleotide <=> Deamino-NAD+. Deamino-NAD+ + H2O <=> AMP + Nicotinate D-ribonucleotide (R03004, EC 3.6.1.22). Catalysed by NAD+ diphosphatase: nudC (NIBR502771_11865).
Nicotinate D-ribonucleotide <=> Nicotinate D-ribonucleoside. Nicotinate D-ribonucleotide + H2O <=> Nicotinate D-ribonucleoside + Orthophosphate (R03346, EC 3.1.3.5). Catalysed by 5'-nucleotidase: NIBR502771_01275.
Nicotinate D-ribonucleoside <=> Nicotinate. Nicotinate D-ribonucleoside + Orthophosphate <=> Nicotinate + alpha-D-Ribose 1-phosphate + H+ (R02295, EC 2.4.2.1). Catalysed by purine-nucleoside phosphorylase: NIBR502771_19285.
NAD+ <=> NADP+. ATP + NAD+ <=> ADP + NADP+ (R00104, EC 2.7.1.23). Catalysed by NAD+ kinase: NIBR502771_18090.
NAD+ <=> NADP+. NADPH + NAD+ + H+ <=> NADP+ + NADH + H+ (R13176, EC 7.1.1.1). Catalysed by proton-translocating NAD(P)+ transhydrogenase subunit alpha: NIBR502771_05840, NIBR502771_05845; proton-translocating NAD(P)+ transhydrogenase subunit beta: NIBR502771_05850.
dGDP <=> dGTP. dGTP + Pyruvate <=> dGDP + Phosphoenolpyruvate (R01858, EC 2.7.1.40). Catalysed by pyruvate kinase: pyk.
dGDP <=> dGMP. ATP + dGMP <=> ADP + dGDP (R02090, EC 2.7.4.8). Catalysed by guanylate kinase: NIBR502771_14475.
dCDP <=> dCMP. ATP + dCMP <=> ADP + dCDP (R01665, EC 2.7.4.25). Catalysed by CMP/dCMP kinase: cmk.
Links Enzyme N6-(lipoyl)lysine + 4-Methyl-2-oxopentanoate and [Dihydrolipoyllysine-residue (2-methylpropanoyl)transferase] S-(3-methylbutanoyl)dihydrolipoyllysine. 4-Methyl-2-oxopentanoate + Enzyme N6-(lipoyl)lysine <=> [Dihydrolipoyllysine-residue (2-methylpropanoyl)transferase] S-(3-methylbutanoyl)dihydrolipoyllysine + CO2 (R01702, EC 1.2.4.4). Catalysed by 2-oxoisovalerate dehydrogenase E1 component subunit alpha: pdhA; 2-oxoisovalerate dehydrogenase E1 component subunit beta: NIBR502771_05970, NIBR502771_09855, NIBR502771_18700.
L-Alanine <=> Pyruvate. L-Alanine + NAD+ + H2O <=> Pyruvate + Ammonia + NADH + H+ (R00396, EC 1.4.1.1). Catalysed by alanine dehydrogenase: ald (NIBR502771_06035).
L-Alanine <=> D-Alanine (R00401, EC 5.1.1.1). Catalysed by alanine racemase: NIBR502771_11235.
(1R,6S)-1,6-Dihydroxycyclohexa-2,4-diene-1-carboxylate <=> Benzoate. Benzoate + NADPH + H+ + Oxygen <=> (1R,6S)-1,6-Dihydroxycyclohexa-2,4-diene-1-carboxylate + NADP+ (R05622, EC 1.14.12.10). Catalysed by benzoate/toluate 1,2-dioxygenase subunit alpha: benA; benzoate/toluate 1,2-dioxygenase subunit beta: benB; benzoate/toluate 1,2-dioxygenase reductase component: NIBR502771_06635.
2,3-Dihydroxytoluene <=> 2-Hydroxy-6-keto-2,4-heptadienoate. 2,3-Dihydroxytoluene + Oxygen <=> 2-Hydroxy-6-keto-2,4-heptadienoate (R04089, EC 1.13.11.2). Catalysed by catechol 2,3-dioxygenase: NIBR502771_04375; catechol 2,3-dioxygenase: NIBR502771_13230.
Formate <=> CO2. Formate + NAD+ <=> H+ + CO2 + NADH (R00519, EC 1.17.1.9). Catalysed by formate dehydrogenase major subunit: NIBR502771_15675; formate dehydrogenase iron-sulfur subunit: NIBR502771_15670.
4-Guanidinobutanamide <=> 4-Guanidinobutanoate. 4-Guanidinobutanamide + H2O <=> 4-Guanidinobutanoate + Ammonia (R03180, EC 3.5.1.4). Catalysed by amidase: NIBR502771_04095, NIBR502771_05030.
Indole <=> L-Tryptophan. L-Serine + Indole <=> L-Tryptophan + H2O (R00674, EC 4.2.1.20). Catalysed by tryptophan synthase alpha chain: NIBR502771_17035; tryptophan synthase beta chain: trpB.
3-Dehydroshikimate <=> Shikimate. Shikimate + NAD+ <=> 3-Dehydroshikimate + NADH + H+ (R06847, EC 1.1.1.24). Catalysed by quinate/shikimate dehydrogenase (NAD+): NIBR502771_05770.
Pyridoxal phosphate <=> Pyridoxamine phosphate. Pyridoxamine phosphate + H2O + Oxygen <=> Pyridoxal phosphate + Ammonia + Hydrogen peroxide (R00277, EC 1.4.3.5). Catalysed by pyridoxamine 5'-phosphate oxidase: NIBR502771_18160.
Pyridoxamine phosphate <=> Pyridoxamine. ATP + Pyridoxamine <=> ADP + Pyridoxamine phosphate (R02493, EC 2.7.1.35). Catalysed by pyridoxine kinase: NIBR502771_01780.
D-Gluconic acid <=> 6-Phospho-D-gluconate. ATP + D-Gluconic acid <=> ADP + 6-Phospho-D-gluconate (R01737, EC 2.7.1.12). Catalysed by gluconokinase: NIBR502771_20105.
O-Phospho-L-serine <=> L-Cysteine. O-Phospho-L-serine + Hydrogen sulfide <=> L-Cysteine + Orthophosphate (R07274, EC 2.5.1.47). Catalysed by cysteine synthase: cysK.
3-Hydroxy-9,10-secoandrosta-1,3,5(10)-triene-9,17-dione <=> 3,4-Dihydroxy-9,10-secoandrosta-1,3,5(10)-triene-9,17-dione. 3-Hydroxy-9,10-secoandrosta-1,3,5(10)-triene-9,17-dione + Reduced FMN + Oxygen <=> 3,4-Dihydroxy-9,10-secoandrosta-1,3,5(10)-triene-9,17-dione + FMN + H2O (R09819, EC 1.14.14.12). Catalysed by 3-hydroxy-9,10-secoandrosta-1,3,5(10)-triene-9,17-dione monooxygenase reductase component: NIBR502771_15530.
Thymine <=> Thymidine. Thymidine + Orthophosphate <=> Thymine + 2-Deoxy-D-ribose 1-phosphate (R01570, EC 2.4.2.4). Catalysed by thymidine phosphorylase: NIBR502771_19755.
Thymidine <=> dTMP. ATP + Thymidine <=> ADP + dTMP (R01567, EC 2.7.1.21). Catalysed by thymidine kinase: NIBR502771_17400.
dTTP <=> dTMP. dTTP + H2O <=> dTMP + Diphosphate (R11323, EC 3.6.1.-). Catalysed by nucleoside triphosphate pyrophosphatase: NIBR502771_19200.
Thymidine <=> dTMP. dTMP + H2O <=> Thymidine + Orthophosphate (R01569, EC 3.1.3.5). Catalysed by 5'-nucleotidase: NIBR502771_01275.
3-Oxopimeloyl-CoA <=> Glutaryl-CoA. 3-Oxopimeloyl-CoA + CoA <=> Glutaryl-CoA + Acetyl-CoA (R05586, EC 2.3.1.16). Catalysed by acetyl-CoA acyltransferase: NIBR502771_17255.
Biotin <=> Biotinyl-5'-AMP. ATP + Biotin <=> Diphosphate + Biotinyl-5'-AMP (R01074, EC 6.3.4.15). Catalysed by BirA family transcriptional regulator, biotin operon repressor / biotin---[acetyl-CoA-carboxylase] ligase: NIBR502771_19155.
Biotinyl-5'-AMP <=> Holo-[carboxylase]. Biotinyl-5'-AMP + Apo-[carboxylase] <=> AMP + Holo-[carboxylase] (R05145, EC 6.3.4.15). Catalysed by BirA family transcriptional regulator, biotin operon repressor / biotin---[acetyl-CoA-carboxylase] ligase: NIBR502771_19155.
(S)-Ureidoglycine <=> (S)-Ureidoglycolate. (S)-Ureidoglycine + H2O <=> (S)-Ureidoglycolate + Ammonia (R05554, EC 3.5.3.26). Catalysed by (S)-ureidoglycine aminohydrolase: NIBR502771_08270.
Urea <=> Urea-1-carboxylate. ATP + Urea + HCO3- <=> ADP + Orthophosphate + Urea-1-carboxylate (R00774, EC 6.3.4.6). Catalysed by urea/guanidine carboxylase: uca (NIBR502771_03900).
Urea-1-carboxylate <=> CO2. Urea-1-carboxylate + H2O <=> 2 CO2 + 2 Ammonia (R00005, EC 3.5.1.54). Catalysed by allophanate hydrolase: atzF (NIBR502771_03895).
Urea <=> HCO3-. Urea + 2 H2O <=> HCO3- + 2 Ammonia (R13420, EC 3.5.1.5). Catalysed by urease subunit alpha: ureC (NIBR502771_03665); urease subunit beta: NIBR502771_03670; urease subunit gamma: NIBR502771_03675.
HCO3- <=> CO2. HCO3- + H+ <=> CO2 + H2O (R10092, EC 4.2.1.1). Catalysed by carbonic anhydrase: NIBR502771_15260, NIBR502771_16695, NIBR502771_19565.
ADP-glucose <=> alpha-Maltose 1-phosphate. ADP-glucose + D-Glucose 1-phosphate <=> ADP + alpha-Maltose 1-phosphate (R11530, EC 2.4.1.342). Catalysed by alpha-maltose-1-phosphate synthase: glgA (NIBR502771_15055).
alpha-Maltose 1-phosphate <=> Amylose. alpha-Maltose 1-phosphate + Amylose(n) <=> Orthophosphate + Amylose(n+2) (R09994, EC 2.4.99.16). Catalysed by starch synthase (maltosyl-transferring): NIBR502771_01085.
Starch <=> Dextrin. Starch <=> Dextrin + Maltose (R02112, EC 3.2.1.1). Catalysed by maltose alpha-D-glucosyltransferase / alpha-amylase: treS (NIBR502771_01080).
Maltodextrin <=> Maltose. Maltodextrin + H2O <=> Maltose (R11262, EC 3.2.1.1). Catalysed by maltose alpha-D-glucosyltransferase / alpha-amylase: treS.
Maltose <=> D-Glucose. Maltose + H2O <=> 2 D-Glucose (R00028, EC 3.2.1.20). Catalysed by alpha-glucosidase: NIBR502771_01045, NIBR502771_02540, NIBR502771_10565.
Maltose <=> alpha,alpha-Trehalose (R01557, EC 5.4.99.16). Catalysed by maltose alpha-D-glucosyltransferase / alpha-amylase: treS.
Maltose <=> D-Glucose. Amylose + n D-Glucose <=> n Maltose (R05196, EC 2.4.1.25). Catalysed by 4-alpha-glucanotransferase: malQ.
Tetrahydrobiopterin <=> 7,8-Dihydrobiopterin. Tetrahydrobiopterin + NADP+ <=> 7,8-Dihydrobiopterin + NADPH + H+ (R11765, EC 1.5.1.3). Catalysed by dihydrofolate reductase: NIBR502771_10645.
Naringenin 7-O-beta-D-glucoside <=> Naringin. Naringin + H2O <=> Naringenin 7-O-beta-D-glucoside + beta-L-Rhamnose (R13064, EC 3.2.1.40). Catalysed by alpha-L-rhamnosidase: NIBR502771_03475, NIBR502771_03515, NIBR502771_08735.
Naringenin <=> Naringenin 7-O-beta-D-glucoside. Naringenin 7-O-beta-D-glucoside + H2O <=> Naringenin + beta-D-Glucose (R13081, EC 3.2.1.21). Catalysed by beta-glucosidase: NIBR502771_03545, NIBR502771_08230, NIBR502771_10840.
Tyramine <=> 4-Hydroxyphenylacetaldehyde. Tyramine + H2O + Oxygen <=> 4-Hydroxyphenylacetaldehyde + Ammonia + Hydrogen peroxide (R02382, EC 1.4.3.21). Catalysed by primary-amine oxidase: NIBR502771_07115.
1,3-Diaminopropane <=> 3-Aminopropanal. 1,3-Diaminopropane + Oxygen + H2O <=> 3-Aminopropanal + Ammonia + Hydrogen peroxide (R03139, EC 1.4.3.21). Catalysed by primary-amine oxidase: NIBR502771_07115.
(S)-4-Hydroxymandelonitrile <=> Dhurrin. Dhurrin + H2O <=> (S)-4-Hydroxymandelonitrile + beta-D-Glucose (R10035, EC 3.2.1.21). Catalysed by beta-glucosidase: NIBR502771_03545, NIBR502771_08230, NIBR502771_10840.
Galactosylceramide <=> GM4. Galactosylceramide + N-Acetylneuraminate <=> GM4 + H2O (R04018, EC 3.2.1.18). Catalysed by sialidase-1: NIBR502771_07790, NIBR502771_07795.
Reduced FMN <=> FMN. Reduced FMN + NADP+ <=> FMN + NADPH + H+ (R05706, EC 1.5.1.38). Catalysed by FMN reductase: NIBR502771_05555.
2-Hydroxyhepta-2,4-dienedioate <=> 2,4-Dihydroxyhept-2-enedioate. 2-Hydroxyhepta-2,4-dienedioate + H2O <=> 2,4-Dihydroxyhept-2-enedioate (R06897, EC 4.2.1.-). Catalysed by 2-oxo-hept-3-ene-1,7-dioate hydratase: hpaH (NIBR502771_07000).
2-Oxohept-3-enedioate <=> 2,4-Dihydroxyhept-2-enedioate. 2-Oxohept-3-enedioate + H2O <=> 2,4-Dihydroxyhept-2-enedioate (R04132, EC 4.2.1.-). Catalysed by 2-oxo-hept-3-ene-1,7-dioate hydratase: hpaH.
L-Ribulose 5-phosphate <=> L-Ribulose. ATP + L-Ribulose <=> ADP + L-Ribulose 5-phosphate (R02439, EC 2.7.1.16). Catalysed by L-ribulokinase: araB.
Formaldehyde <=> Formate. Formaldehyde + NAD+ + H2O <=> Formate + NADH + H+ (R00604, EC 1.2.1.46). Catalysed by glutathione-independent formaldehyde dehydrogenase: fdhA (NIBR502771_00265).
Methylamine <=> N-Methyl-L-glutamate. Methylamine + L-Glutamate <=> Ammonia + N-Methyl-L-glutamate (R01586, EC 2.1.1.21). Catalysed by methylamine---glutamate N-methyltransferase subunit A: NIBR502771_07150; methylamine---glutamate N-methyltransferase subunit B: NIBR502771_07155; methylamine---glutamate N-methyltransferase subunit C: NIBR502771_07160.
Dopamine <=> 3,4-Dihydroxyphenylacetaldehyde. Dopamine + H2O + Oxygen <=> 3,4-Dihydroxyphenylacetaldehyde + Ammonia + Hydrogen peroxide (R04300, EC 1.4.3.21). Catalysed by primary-amine oxidase: NIBR502771_07115.
5-Oxoproline <=> L-Glutamate. ATP + 5-Oxoproline + 2 H2O <=> ADP + Orthophosphate + L-Glutamate (R00251, EC 3.5.2.9). Catalysed by 5-oxoprolinase (ATP-hydrolysing) subunit A: NIBR502771_00110, NIBR502771_02975, pxpA (NIBR502771_03310); 5-oxoprolinase (ATP-hydrolysing) subunit C: NIBR502771_03300.
Propanoate <=> Propanoyl-CoA. ATP + Propanoate + CoA <=> AMP + Diphosphate + Propanoyl-CoA (R00925, EC 6.2.1.1, 6.2.1.17). Catalysed by acetyl-CoA synthetase: acs, NIBR502771_07825, acsA; propionyl-CoA synthetase: NIBR502771_18040.
Propanoate <=> Propanoyl phosphate. ATP + Propanoate <=> ADP + Propanoyl phosphate (R01353, EC 2.7.2.1). Catalysed by acetate kinase: NIBR502771_09085.
D-Tagatose 6-phosphate <=> D-Tagatose 1,6-bisphosphate. D-Tagatose 6-phosphate + ATP <=> D-Tagatose 1,6-bisphosphate + ADP (R03236, EC 2.7.1.11). Catalysed by ATP-dependent phosphofructokinase / diphosphate-dependent phosphofructokinase: NIBR502771_10710, NIBR502771_12345.
D-Tagatose 1,6-bisphosphate <=> D-Glyceraldehyde 3-phosphate. D-Tagatose 1,6-bisphosphate <=> Glycerone phosphate + D-Glyceraldehyde 3-phosphate (R01069, EC 4.1.2.40). Catalysed by tagatose 1,6-diphosphate aldolase GatY/KbaY: NIBR502771_03135.
myo-Inositol 4-phosphate <=> myo-Inositol. myo-Inositol 4-phosphate + H2O <=> myo-Inositol + Orthophosphate (R01186, EC 3.1.3.25). Catalysed by myo-inositol-1(or 4)-monophosphatase: NIBR502771_00695, NIBR502771_19075.
Glycerone <=> Glycerone phosphate. Phosphoenolpyruvate + Glycerone <=> Pyruvate + Glycerone phosphate (R01012, EC 2.7.1.121). Catalysed by phosphoenolpyruvate---glycerone phosphotransferase subunit DhaK: dhaK (NIBR502771_03855); phosphoenolpyruvate---glycerone phosphotransferase subunit DhaL: dhaL (NIBR502771_03850); phosphoenolpyruvate---glycerone phosphotransferase subunit DhaM: NIBR502771_03845.
Agmatine <=> N-Carbamoylputrescine. Agmatine + H2O <=> N-Carbamoylputrescine + Ammonia (R01416, EC 3.5.3.12). Catalysed by agmatine deiminase: NIBR502771_05025.
Putrescine <=> 4-Aminobutyraldehyde. Putrescine + Oxygen + H2O <=> 4-Aminobutyraldehyde + Ammonia + Hydrogen peroxide (R01151, EC 1.4.3.10). Catalysed by putrescine oxidase: NIBR502771_05100.
N-Methylputrescine <=> 1-Methylpyrrolinium. N-Methylputrescine + Oxygen + H+ <=> 1-Methylpyrrolinium + Hydrogen peroxide + Ammonia (R04027, EC 1.4.3.21). Catalysed by primary-amine oxidase: NIBR502771_07115.
3,4-Dihydroxymandelaldehyde <=> 3,4-Dihydroxyphenylethyleneglycol. 3,4-Dihydroxyphenylethyleneglycol + NAD+ <=> 3,4-Dihydroxymandelaldehyde + NADH + H+ (R04880, EC 1.1.1.1). Catalysed by alcohol dehydrogenase, propanol-preferring: NIBR502771_01460, NIBR502771_07920, adhP, NIBR502771_12350.
Creatine <=> Sarcosine. Creatine + H2O <=> Sarcosine + Urea (R01566, EC 3.5.3.3). Catalysed by creatinase: NIBR502771_07965.
Creatinine <=> N-Methylhydantoin. Creatinine + H2O <=> N-Methylhydantoin + Ammonia (R02922, EC 3.5.4.21). Catalysed by cytosine/creatinine deaminase: NIBR502771_20235.
L-Glutamate 5-semialdehyde <=> L-Glutamate. L-Glutamate 5-semialdehyde + NAD+ + H2O <=> L-Glutamate + NADH + H+ (R00245, EC 1.2.1.88). Catalysed by RHH-type transcriptional regulator, proline utilization regulon repressor / proline dehydrogenase / delta 1-pyrroline-5-carboxylate dehydrogenase: NIBR502771_06735.
Parapyruvate <=> Pyruvate. Parapyruvate <=> 2 Pyruvate (R00008, EC 4.1.3.17). Catalysed by 4-hydroxy-4-methyl-2-oxoglutarate aldolase: NIBR502771_03325, ligK (NIBR502771_05825).
D-Galactose <=> D-Tagatose (R13545, EC 5.3.1.4). Catalysed by L-arabinose isomerase: araA.
UDP-L-arabinose <=> UDP-L-arabinofuranose (R09009, EC 5.4.99.9). Catalysed by UDP-galactopyranose mutase: glf.
Arabinan <=> L-Arabinose. Arabinan + H2O <=> Arabinan + L-Arabinose (R01762, EC 3.2.1.55). Catalysed by alpha-L-arabinofuranosidase: NIBR502771_03690, NIBR502771_08470.
Raffinose <=> Sucrose. Raffinose + H2O <=> D-Galactose + Sucrose (R01103, EC 3.2.1.22). Catalysed by alpha-galactosidase: NIBR502771_08490.
Raffinose <=> Melibiose. Raffinose + H2O <=> Melibiose + D-Fructose (R02410, EC 3.2.1.26). Catalysed by beta-fructofuranosidase: NIBR502771_10105.
Melibiose <=> D-Glucose. Melibiose + H2O <=> D-Galactose + D-Glucose (R01101, EC 3.2.1.22). Catalysed by alpha-galactosidase: NIBR502771_08490.
Stachyose <=> D-Gal alpha 1->6D-Gal alpha 1->6D-Glucose. Stachyose + H2O <=> D-Gal alpha 1->6D-Gal alpha 1->6D-Glucose + D-Fructose (R03635, EC 3.2.1.26). Catalysed by beta-fructofuranosidase: NIBR502771_10105.
D-Gal alpha 1->6D-Gal alpha 1->6D-Glucose <=> D-Galactose. D-Gal alpha 1->6D-Gal alpha 1->6D-Glucose + H2O <=> D-Galactose + Melibiose (R05549, EC 3.2.1.22). Catalysed by alpha-galactosidase: NIBR502771_08490.
Raffinose <=> Stachyose. Stachyose + H2O <=> Raffinose + D-Galactose (R03634, EC 3.2.1.22). Catalysed by alpha-galactosidase: NIBR502771_08490.
sn-Glycerol 3-phosphate <=> Glycerol. sn-Glycerol 3-phosphate + H2O <=> Glycerol + Orthophosphate (R00841, EC 3.1.3.21). Catalysed by glycerol-1-phosphatase: NIBR502771_18105.
sn-Glycerol 3-phosphate <=> Glycerone phosphate. sn-Glycerol 3-phosphate + NAD+ <=> Glycerone phosphate + NADH + H+ (R00842, EC 1.1.1.94). Catalysed by glycerol-3-phosphate dehydrogenase (NAD(P)+): NIBR502771_13095.
sn-Glycerol 3-phosphate <=> Glycerone phosphate. sn-Glycerol 3-phosphate + NADP+ <=> Glycerone phosphate + NADPH + H+ (R00844, EC 1.1.1.94). Catalysed by glycerol-3-phosphate dehydrogenase (NAD(P)+): NIBR502771_13095.
sn-Glycerol 3-phosphate <=> Glycerol. ATP + Glycerol <=> ADP + sn-Glycerol 3-phosphate (R00847, EC 2.7.1.30). Catalysed by glycerol kinase: glpK (NIBR502771_14535).
sn-Glycerol 3-phosphate <=> Glycerone phosphate. sn-Glycerol 3-phosphate + FAD <=> Glycerone phosphate + FADH2 (R00848, EC 1.1.5.3). Catalysed by glycerol-3-phosphate dehydrogenase: NIBR502771_11345, NIBR502771_14525.
1,2-Diacyl-sn-glycerol <=> Phosphatidate. ATP + 1,2-Diacyl-sn-glycerol <=> ADP + Phosphatidate (R02240, EC 2.7.1.107). Catalysed by diacylglycerol kinase (ATP): NIBR502771_05855, NIBR502771_20575.
N-Acetyl-D-glucosamine 6-phosphate <=> D-Glucosamine 6-phosphate. N-Acetyl-D-glucosamine 6-phosphate + H2O <=> D-Glucosamine 6-phosphate + Acetate (R02059, EC 3.5.1.25). Catalysed by N-acetylglucosamine-6-phosphate deacetylase: NIBR502771_07695.
N-Acetyl-D-glucosamine 6-phosphate <=> N-Acetyl-D-mannosamine 6-phosphate (R02087, EC 5.1.3.9). Catalysed by N-acylglucosamine-6-phosphate 2-epimerase: NIBR502771_07700.
Lactosylceramide <=> Globotriaosylceramide. H2O + Globotriaosylceramide <=> D-Galactose + Lactosylceramide (R05961, EC 3.2.1.22). Catalysed by alpha-galactosidase: NIBR502771_08490.
CDP-diacylglycerol <=> Phosphatidylglycerophosphate. CDP-diacylglycerol + sn-Glycerol 3-phosphate <=> CMP + Phosphatidylglycerophosphate (R01801, EC 2.7.8.5). Catalysed by CDP-diacylglycerol---glycerol-3-phosphate 3-phosphatidyltransferase: pgsA (NIBR502771_18390).
CDP-diacylglycerol + Phosphatidylglycerol <=> Cardiolipin. Phosphatidylglycerol + CDP-diacylglycerol <=> Cardiolipin + CMP (R02030, EC 2.7.8.41). Catalysed by cardiolipin synthase (CMP-forming): NIBR502771_18820.
Cardiolipin <=> Phosphatidylglycerol. 2 Phosphatidylglycerol <=> Cardiolipin + Glycerol (R07390, EC 2.7.8.-). Catalysed by cardiolipin synthase A/B: cls (NIBR502771_06895).
D-Glucose 6-phosphate <=> D-Glucose. ATP + D-Glucose <=> ADP + D-Glucose 6-phosphate (R00299, EC 2.7.1.2). Catalysed by glucokinase: NIBR502771_07705.
D-Glucose 6-phosphate <=> D-Fructose 6-phosphate (R00771, EC 5.3.1.9). Catalysed by glucose-6-phosphate isomerase: NIBR502771_15280.
D-Glucose 6-phosphate <=> 1D-myo-Inositol 3-phosphate (R07324, EC 5.5.1.4). Catalysed by myo-inositol-1-phosphate synthase: NIBR502771_11200.
D-Ornithine <=> D-Arginine. D-Arginine + H2O <=> D-Ornithine + Urea (R02458, EC 3.5.3.10). Catalysed by guanidinobutyrase / D-arginase: speB (NIBR502771_00450).
Cys-Gly <=> Glycine + L-Cysteine. Cys-Gly + H2O <=> L-Cysteine + Glycine (R00899, EC 3.4.11.1, 3.4.11.2). Catalysed by leucyl aminopeptidase: NIBR502771_17495; aminopeptidase N: pepN (NIBR502771_13585), pepN (NIBR502771_15095).
R-S-Cysteinylglycine <=> S-Substituted L-cysteine. R-S-Cysteinylglycine + H2O <=> S-Substituted L-cysteine + Glycine (R04951, EC 3.4.11.1, 3.4.11.2). Catalysed by leucyl aminopeptidase: NIBR502771_17495; aminopeptidase N: pepN.
Glutathione disulfide <=> Glutathione. Hydrogen peroxide + 2 Glutathione <=> Glutathione disulfide + 2 H2O (R00274, EC 1.11.1.9). Catalysed by glutathione peroxidase: NIBR502771_01905.
Nitroalkane <=> Nitrite. Ethylnitronate + Oxygen + Reduced FMN <=> Acetaldehyde + Nitrite + FMN + H2O (R00025, EC 1.13.12.16). Catalysed by nitronate monooxygenase: NIBR502771_08065.
(R)-Malate <=> Pyruvate. (R)-Malate + NAD+ <=> Pyruvate + CO2 + NADH + H+ (R00215, EC 1.1.1.83). Catalysed by tartrate dehydrogenase/decarboxylase / D-malate dehydrogenase: NIBR502771_04200.
4-Carboxy-4-hydroxy-2-oxoadipate <=> Oxaloacetate. 4-Carboxy-4-hydroxy-2-oxoadipate <=> Oxaloacetate + Pyruvate (R00350, EC 4.1.3.17). Catalysed by 4-hydroxy-4-methyl-2-oxoglutarate aldolase: NIBR502771_03325, ligK.
ITP <=> IMP. ITP + H2O <=> IMP + Diphosphate (R00720, EC 3.6.1.66). Catalysed by XTP/dITP diphosphohydrolase: rdgB.
